One subsystem of AGORA2 Bacteroides xylanolyticus DSM 3808, a genome-scale metabolic model of Bacteroides xylanolyticus DSM 3808, version 2.01: 300 reactions (part 2 of 2).

149. glycine reversible transport via sodium symport, periplasmatic
   Glycine [periplasm] + Sodium [periplasm] <=> Glycine [cytosol] + Sodium [cytosol]

150. Water diffusion extracellular to periplasm
   Water [extracellular space] <=> Water [periplasm]

151. H2O Transport via Diffusion, periplasmatic
   Water [periplasm] <=> Water [cytosol]

152. hydrogen transport, periplasmatic
   Hydrogen [cytosol] <=> Hydrogen [periplasm]

153. Hydrogen diffusion extracellular to periplasm
   Hydrogen [extracellular space] <=> Hydrogen [periplasm]

154. hexanesulfonate diffusion extracellular to periplasm
   hexanesulfonate [extracellular space] <=> hexanesulfonate [periplasm]

155. hexanesulfonate transport via ABC system, periplasmatic
   ATP [cytosol] + Water [cytosol] + hexanesulfonate [periplasm] => ADP [cytosol] + proton [cytosol] + hexanesulfonate [cytosol] + hydrogenphosphate [cytosol]

156. Mercury (Hg+2) ABC transporter, periplasmatic
   ATP [cytosol] + Water [cytosol] + Hg2+ [cytosol] => ADP [cytosol] + proton [cytosol] + Hg2+ [periplasm] + hydrogenphosphate [cytosol]

157. Hg2+ diffusion extracellular to periplasm
   Hg2+ [extracellular space] <=> Hg2+ [periplasm]

158. Hypoxanthine diffusion extracellular to periplasm
   Hypoxanthine [extracellular space] <=> Hypoxanthine [periplasm]

159. Hypoxanthine Transport, periplasmatic
   Hypoxanthine [periplasm] <=> Hypoxanthine [cytosol]

160. proton diffusion extracellular to periplasm
   proton [extracellular space] <=> proton [periplasm]

161. L-isoleucine diffusion extracellular to periplasm
   L-isoleucine [extracellular space] <=> L-isoleucine [periplasm]

162. L-isoleucine transport via ABC system, periplasmatic
   ATP [cytosol] + Water [cytosol] + L-isoleucine [periplasm] => ADP [cytosol] + proton [cytosol] + L-isoleucine [cytosol] + hydrogenphosphate [cytosol]

163. L-isoleucine reversible transport via proton symport, periplasmatic
   proton [periplasm] + L-isoleucine [periplasm] <=> proton [cytosol] + L-isoleucine [cytosol]

164. Isethionic acid diffusion extracellular to periplasm
   Isethionic acid [extracellular space] <=> Isethionic acid [periplasm]

165. isethionate transport via ABC system, periplasmatic
   ATP [cytosol] + Water [cytosol] + Isethionic acid [periplasm] => ADP [cytosol] + proton [cytosol] + Isethionic acid [cytosol] + hydrogenphosphate [cytosol]

166. Isobutyrate, 2-Methylpropanoate diffusion extracellular to periplasm
   Isobutyrate, 2-Methylpropanoate [extracellular space] <=> Isobutyrate, 2-Methylpropanoate [periplasm]

167. Isobutyrate transport via proton symport, periplasmatic
   proton [periplasm] + Isobutyrate, 2-Methylpropanoate [periplasm] <=> proton [cytosol] + Isobutyrate, 2-Methylpropanoate [cytosol]

168. Isocaproate diffusion extracellular to periplasm
   Isocaproate [extracellular space] <=> Isocaproate [periplasm]

169. Isocaproate transport via proton symport, periplasmatic
   proton [periplasm] + Isocaproate [periplasm] <=> proton [cytosol] + Isocaproate [cytosol]

170. Isovalerate, 3-Methylbutanoate diffusion extracellular to periplasm
   Isovalerate, 3-Methylbutanoate [extracellular space] <=> Isovalerate, 3-Methylbutanoate [periplasm]

171. Isovalerate transport via proton symport, periplasmatic
   proton [periplasm] + Isovalerate, 3-Methylbutanoate [periplasm] <=> proton [cytosol] + Isovalerate, 3-Methylbutanoate [cytosol]

172. D-lactate diffusion extracellular to periplasm
   D-lactate [extracellular space] <=> D-lactate [periplasm]

173. D-Lactate Transport via Proton Symport, periplasmatic
   proton [periplasm] + D-lactate [periplasm] <=> proton [cytosol] + D-lactate [cytosol]

174. L-lactate diffusion extracellular to periplasm
   L-lactate [extracellular space] <=> L-lactate [periplasm]

175. L-Lactate Reversible Transport via Proton Symport, periplasmatic
   proton [periplasm] + L-lactate [periplasm] <=> proton [cytosol] + L-lactate [cytosol]

176. Lactose diffusion extracellular to periplasm
   Lactose [extracellular space] <=> Lactose [periplasm]

177. lactose transport via ABC system (import), periplasmatic
   ATP [cytosol] + Water [cytosol] + Lactose [periplasm] => ADP [cytosol] + proton [cytosol] + Lactose [cytosol] + hydrogenphosphate [cytosol]

178. L-cysteate(1-) diffusion extracellular to periplasm
   L-cysteate(1-) [extracellular space] <=> L-cysteate(1-) [periplasm]

179. L-cysteate transport via ABC system, periplasmatic
   L-cysteate(1-) [periplasm] + ATP [cytosol] + Water [cytosol] => L-cysteate(1-) [cytosol] + ADP [cytosol] + proton [cytosol] + hydrogenphosphate [cytosol]

180. L-leucine diffusion extracellular to periplasm
   L-leucine [extracellular space] <=> L-leucine [periplasm]

181. L-leucine transport via ABC system, periplasmatic
   ATP [cytosol] + Water [cytosol] + L-leucine [periplasm] => ADP [cytosol] + proton [cytosol] + L-leucine [cytosol] + hydrogenphosphate [cytosol]

182. L-leucine reversible transport via proton symport, periplasmatic
   proton [periplasm] + L-leucine [periplasm] <=> proton [cytosol] + L-leucine [cytosol]

183. Maltohexaose diffusion extracellular to periplasm
   Maltohexaose [extracellular space] <=> Maltohexaose [periplasm]

184. maltohexaose transport via ABC system, periplasmatic
   ATP [cytosol] + Water [cytosol] + Maltohexaose [periplasm] => ADP [cytosol] + proton [cytosol] + Maltohexaose [cytosol] + hydrogenphosphate [cytosol]

185. maltotriose diffusion extracellular to periplasm
   maltotriose [extracellular space] <=> maltotriose [periplasm]

186. Maltotriose transport via ABC system, periplasmatic, EC 3.6.3
   ATP [cytosol] + Water [cytosol] + maltotriose [periplasm] => ADP [cytosol] + proton [cytosol] + maltotriose [cytosol] + hydrogenphosphate [cytosol]

187. Maltose diffusion extracellular to periplasm
   Maltose [extracellular space] <=> Maltose [periplasm]

188. maltose transport via ABC system, periplasmatic, EC 3.6.3.19
   ATP [cytosol] + Water [cytosol] + Maltose [periplasm] => ADP [cytosol] + proton [cytosol] + Maltose [cytosol] + hydrogenphosphate [cytosol]

189. maltose transport via PEP:Pyr PTS, periplasmatic
   Maltose [periplasm] + Phosphoenolpyruvate [cytosol] => Maltose 6-phosphate [cytosol] + Pyruvate [cytosol]

190. D-Mannose diffusion extracellular to periplasm
   D-Mannose [extracellular space] <=> D-Mannose [periplasm]

191. mannose transport via ABC transporter, periplasmatic
   ATP [cytosol] + Water [cytosol] + D-Mannose [periplasm] => ADP [cytosol] + proton [cytosol] + D-Mannose [cytosol] + hydrogenphosphate [cytosol]

192. D-mannose transport via PEP:Pyr PTS, periplasmatic
   D-Mannose [periplasm] + Phosphoenolpyruvate [cytosol] => D-Mannose 6-phosphate [cytosol] + Pyruvate [cytosol]

193. Melibiose diffusion extracellular to periplasm
   Melibiose [extracellular space] <=> Melibiose [periplasm]

194. Melibiose transport in via symport, reversible, periplasmatic
   proton [periplasm] + Melibiose [periplasm] <=> proton [cytosol] + Melibiose [cytosol]

195. L-methionyl-L-alanine diffusion extracellular to periplasm
   L-methionyl-L-alanine [extracellular space] <=> L-methionyl-L-alanine [periplasm]

196. L-methionyl-L-alanine transport via ABC system, periplasmatic
   ATP [cytosol] + Water [cytosol] + L-methionyl-L-alanine [periplasm] => ADP [cytosol] + proton [cytosol] + L-methionyl-L-alanine [cytosol] + hydrogenphosphate [cytosol]

197. L-methionine-R-sulfoxide diffusion extracellular to periplasm
   L-methionine-R-sulfoxide [extracellular space] <=> L-methionine-R-sulfoxide [periplasm]

198. L-methionine R-oxide transport via ABC system, periplasmatic
   ATP [cytosol] + Water [cytosol] + L-methionine-R-sulfoxide [periplasm] => ADP [cytosol] + proton [cytosol] + L-methionine-R-sulfoxide [cytosol] + hydrogenphosphate [cytosol]

199. L-Methionine Sulfoxide diffusion extracellular to periplasm
   L-Methionine Sulfoxide [extracellular space] <=> L-Methionine Sulfoxide [periplasm]

200. L-methionine S-oxide transport via ABC system, periplasmatic
   ATP [cytosol] + Water [cytosol] + L-Methionine Sulfoxide [periplasm] => ADP [cytosol] + proton [cytosol] + L-Methionine Sulfoxide [cytosol] + hydrogenphosphate [cytosol]

201. D-Methionine diffusion extracellular to periplasm
   D-Methionine [extracellular space] <=> D-Methionine [periplasm]

202. D-methionine transport via ABC system, periplasmatic
   ATP [cytosol] + Water [cytosol] + D-Methionine [periplasm] => ADP [cytosol] + proton [cytosol] + D-Methionine [cytosol] + hydrogenphosphate [cytosol]

203. L-methionine diffusion extracellular to periplasm
   L-methionine [extracellular space] <=> L-methionine [periplasm]

204. L-methionine transport via ABC system, periplasmatic
   ATP [cytosol] + Water [cytosol] + L-methionine [periplasm] => ADP [cytosol] + proton [cytosol] + L-methionine [cytosol] + hydrogenphosphate [cytosol]

205. magnesium diffusion extracellular to periplasm
   magnesium [extracellular space] <=> magnesium [periplasm]

206. magnesium transport via ABC system, periplasmatic
   ATP [cytosol] + Water [cytosol] + magnesium [periplasm] => ADP [cytosol] + proton [cytosol] + magnesium [cytosol] + hydrogenphosphate [cytosol]

207. magnesium transport in/out via permease (no H+), periplasmatic
   magnesium [cytosol] <=> magnesium [periplasm]

208. Mn2+ diffusion extracellular to periplasm
   Mn2+ [extracellular space] <=> Mn2+ [periplasm]

209. manganese transport in via proton symport, periplasmatic
   proton [periplasm] + Mn2+ [periplasm] => proton [cytosol] + Mn2+ [cytosol]

210. D-Mannitol diffusion extracellular to periplasm
   D-Mannitol [extracellular space] <=> D-Mannitol [periplasm]

211. mannitol transport via PEP:Pyr PTS, periplasmatic
   D-Mannitol [periplasm] + Phosphoenolpyruvate [cytosol] => D-Mannitol 1-phosphate [cytosol] + Pyruvate [cytosol]

212. Molybdate diffusion extracellular to periplasm
   Molybdate [extracellular space] <=> Molybdate [periplasm]

213. molybdate transport via ABC system, periplasmatic, EC 3.6.3.29
   ATP [cytosol] + Water [cytosol] + Molybdate [periplasm] => ADP [cytosol] + proton [cytosol] + Molybdate [cytosol] + hydrogenphosphate [cytosol]

214. 3-(n-Morpholino)Propanesulfonic Acid diffusion extracellular to periplasm
   3-(n-Morpholino)Propanesulfonic Acid [extracellular space] <=> 3-(n-Morpholino)Propanesulfonic Acid [periplasm]

215. MOPS transport via ABC system, periplasmatic
   ATP [cytosol] + Water [cytosol] + 3-(n-Morpholino)Propanesulfonic Acid [periplasm] => ADP [cytosol] + proton [cytosol] + 3-(n-Morpholino)Propanesulfonic Acid [cytosol] + hydrogenphosphate [cytosol]

216. Menaquinone 7 diffusion extracellular to periplasm
   Menaquinone 7 [extracellular space] <=> Menaquinone 7 [periplasm]

217. Menaquinone secretion (menaquinone 7), periplasmatic
   Menaquinone 7 [periplasm] => Menaquinone 7 [cytosol]

218. methanesulfonate diffusion extracellular to periplasm
   methanesulfonate [extracellular space] <=> methanesulfonate [periplasm]

219. methanesulfonate transport via ABC system (periplasm), periplasmatic
   ATP [cytosol] + Water [cytosol] + methanesulfonate [periplasm] => ADP [cytosol] + proton [cytosol] + methanesulfonate [cytosol] + hydrogenphosphate [cytosol]

220. Sodium diffusion extracellular to periplasm
   Sodium [extracellular space] <=> Sodium [periplasm]

221. Sodium Proton Antiporter (H:Na Is 1:1), periplasmatic
   proton [periplasm] + Sodium [cytosol] <=> proton [cytosol] + Sodium [periplasm]

222. Transport of Ammonium ion, periplasmatic
   Ammonium [periplasm] <=> Ammonium [cytosol]

223. Ammonium diffusion extracellular to periplasm
   Ammonium [extracellular space] <=> Ammonium [periplasm]

224. NMN diffusion extracellular to periplasm
   NMN [extracellular space] <=> NMN [periplasm]

225. NMN permease, periplasmatic
   NMN [periplasm] => NMN [cytosol]

226. Nitrate diffusion extracellular to periplasm
   Nitrate [extracellular space] <=> Nitrate [periplasm]

227. nitrate transport via ABC system, periplasmatic, EC 3.6.3.26
   ATP [cytosol] + Water [cytosol] + Nitrate [periplasm] => ADP [cytosol] + proton [cytosol] + Nitrate [cytosol] + hydrogenphosphate [cytosol]

228. O2 transport in via diffusion, periplasmatic
   O2 [periplasm] => O2 [cytosol]

229. O2 diffusion extracellular to periplasm
   O2 [extracellular space] <=> O2 [periplasm]

230. octadecanoate (n-C18:0) diffusion extracellular to periplasm
   octadecanoate (n-C18:0) [extracellular space] <=> octadecanoate (n-C18:0) [periplasm]

231. Octadecanoate transport via proton symport, periplasmatic
   proton [periplasm] + octadecanoate (n-C18:0) [periplasm] => proton [cytosol] + octadecanoate (n-C18:0) [cytosol]

232. Lead diffusion extracellular to periplasm
   Lead [extracellular space] <=> Lead [periplasm]

233. Lead (Pb+2) ABC transporter, periplasmatic
   ATP [cytosol] + Water [cytosol] + Lead [cytosol] => ADP [cytosol] + proton [cytosol] + Lead [periplasm] + hydrogenphosphate [cytosol]

234. Protoheme diffusion extracellular to periplasm
   Protoheme [extracellular space] <=> Protoheme [periplasm]

235. Heme transport via ABC system, periplasmatic
   ATP [cytosol] + Water [cytosol] + Protoheme [periplasm] => ADP [cytosol] + proton [cytosol] + Protoheme [cytosol] + hydrogenphosphate [cytosol]

236. L-phenylalanine diffusion extracellular to periplasm
   L-phenylalanine [extracellular space] <=> L-phenylalanine [periplasm]

237. L-phenylalanine reversible transport via proton symport, periplasmatic
   proton [periplasm] + L-phenylalanine [periplasm] <=> proton [cytosol] + L-phenylalanine [cytosol]

238. phosphate transport via ABC system, periplasmatic
   ATP [cytosol] + Water [cytosol] + hydrogenphosphate [periplasm] => ADP [cytosol] + proton [cytosol] + 2 hydrogenphosphate [cytosol]

239. PIt7ir, periplasmatic
   3 Sodium [periplasm] + hydrogenphosphate [periplasm] => 3 Sodium [cytosol] + hydrogenphosphate [cytosol]

240. hydrogenphosphate diffusion extracellular to periplasm
   hydrogenphosphate [extracellular space] <=> hydrogenphosphate [periplasm]

241. (R)-Pantothenate diffusion extracellular to periplasm
   (R)-Pantothenate [extracellular space] <=> (R)-Pantothenate [periplasm]

242. Pantothenate sodium symporter, periplasmatic
   Sodium [periplasm] + (R)-Pantothenate [periplasm] => Sodium [cytosol] + (R)-Pantothenate [cytosol]

243. Propionate transport via proton symport reversible, periplasmatic
   proton [cytosol] + Propionate [cytosol] <=> proton [periplasm] + Propionate [periplasm]

244. propionate diffusion extracellular to periplasm
   Propionate [extracellular space] <=> Propionate [periplasm]

245. L-proline diffusion extracellular to periplasm
   L-proline [extracellular space] <=> L-proline [periplasm]

246. L-proline transport via ABC system, periplasmatic
   ATP [cytosol] + Water [cytosol] + L-proline [periplasm] => ADP [cytosol] + proton [cytosol] + hydrogenphosphate [cytosol] + L-proline [cytosol]

247. proline transporter, periplasmatic
   Sodium [periplasm] + L-proline [periplasm] <=> Sodium [cytosol] + L-proline [cytosol]

248. Putrescine diffusion extracellular to periplasm
   Putrescine [extracellular space] <=> Putrescine [periplasm]

249. Putrescine-ABC transport, periplasmatic, EC 3.6.3.31
   ATP [cytosol] + Water [cytosol] + Putrescine [periplasm] => ADP [cytosol] + proton [cytosol] + hydrogenphosphate [cytosol] + Putrescine [cytosol]

250. Riboflavin diffusion extracellular to periplasm
   Riboflavin [extracellular space] <=> Riboflavin [periplasm]

251. riboflavin transport in via proton symport reversible, periplasmatic
   proton [periplasm] + Riboflavin [periplasm] <=> proton [cytosol] + Riboflavin [cytosol]

252. D-ribose diffusion extracellular to periplasm
   D-ribose [extracellular space] <=> D-ribose [periplasm]

253. D-ribose transport via ABC system, periplasmatic, EC 3.6.3.17
   ATP [cytosol] + Water [cytosol] + D-ribose [periplasm] => ADP [cytosol] + proton [cytosol] + hydrogenphosphate [cytosol] + D-ribose [cytosol]

254. D-ribose transport out via ABC system, periplasmatic
   ATP [cytosol] + Water [cytosol] + D-ribose [cytosol] => ADP [cytosol] + proton [cytosol] + hydrogenphosphate [cytosol] + D-ribose [periplasm]

255. Salicin diffusion extracellular to periplasm
   Salicin [extracellular space] <=> Salicin [periplasm]

256. salicin transport via PEP:Pyr PTS, periplasmatic
   Phosphoenolpyruvate [cytosol] + Salicin [periplasm] => Pyruvate [cytosol] + Salicin 6-phosphate [cytosol]

257. D-glucitol diffusion extracellular to periplasm
   D-glucitol [extracellular space] <=> D-glucitol [periplasm]

258. D sorbitol transport via PEPPyr PTS, periplasmatic
   Phosphoenolpyruvate [cytosol] + D-glucitol [periplasm] => Pyruvate [cytosol] + D-Sorbitol 6-phosphate [cytosol]

259. D-serine diffusion extracellular to periplasm
   D-serine [extracellular space] <=> D-serine [periplasm]

260. d_Serine transport via proton symport, periplasmatic
   proton [periplasm] + D-serine [periplasm] <=> proton [cytosol] + D-serine [cytosol]

261. L-serine diffusion extracellular to periplasm
   L-serine [extracellular space] <=> L-serine [periplasm]

262. L-serine reversible transport via proton symport, periplasmatic
   proton [periplasm] + L-serine [periplasm] <=> proton [cytosol] + L-serine [cytosol]

263. Siroheme diffusion extracellular to periplasm
   Siroheme [extracellular space] <=> Siroheme [periplasm]

264. Siroheme transport via ABC system, periplasmatic
   ATP [cytosol] + Water [cytosol] + Siroheme [periplasm] => ADP [cytosol] + proton [cytosol] + hydrogenphosphate [cytosol] + Siroheme [cytosol]

265. sulfate diffusion extracellular to periplasm
   sulfate [extracellular space] <=> sulfate [periplasm]

266. sulfate transport in via proton symport, periplasmatic
   proton [periplasm] + sulfate [periplasm] <=> proton [cytosol] + sulfate [cytosol]

267. sulfate transport via ABC system, periplasmatic, EC 3.6.3.25
   ATP [cytosol] + Water [cytosol] + sulfate [periplasm] => ADP [cytosol] + proton [cytosol] + hydrogenphosphate [cytosol] + sulfate [cytosol]

268. Spermidine diffusion extracellular to periplasm
   Spermidine [extracellular space] <=> Spermidine [periplasm]

269. spermidine transport via ABC system, periplasmatic, EC 3.6.3.31
   ATP [cytosol] + Water [cytosol] + Spermidine [periplasm] => ADP [cytosol] + proton [cytosol] + hydrogenphosphate [cytosol] + Spermidine [cytosol]

270. Succinate diffusion extracellular to periplasm
   Succinate [extracellular space] <=> Succinate [periplasm]

271. succinate transport via proton symport, periplasmatic
   proton [periplasm] + Succinate [periplasm] <=> proton [cytosol] + Succinate [cytosol]

272. Sucrose diffusion extracellular to periplasm
   Sucrose [extracellular space] <=> Sucrose [periplasm]

273. sucrose transport via PEP:Pyr PTS, periplasmatic
   Phosphoenolpyruvate [cytosol] + Sucrose [periplasm] => Pyruvate [cytosol] + Sucrose 6-phosphate [cytosol]

274. sulfoacetate diffusion extracellular to periplasm
   sulfoacetate [extracellular space] <=> sulfoacetate [periplasm]

275. sulfoacetate transport via ABC system, periplasmatic
   ATP [cytosol] + Water [cytosol] + sulfoacetate [periplasm] => ADP [cytosol] + proton [cytosol] + hydrogenphosphate [cytosol] + sulfoacetate [cytosol]

276. Taurine diffusion extracellular to periplasm
   Taurine [extracellular space] <=> Taurine [periplasm]

277. taurine transport via ABC system, periplasmatic, EC 3.6.3.36
   ATP [cytosol] + Water [cytosol] + Taurine [periplasm] => ADP [cytosol] + proton [cytosol] + hydrogenphosphate [cytosol] + Taurine [cytosol]

278. Thiamin diffusion extracellular to periplasm
   Thiamin [extracellular space] <=> Thiamin [periplasm]

279. Thiamine Transport in via Proton Antiport, periplasmatic
   proton [cytosol] + Thiamin [periplasm] <=> proton [periplasm] + Thiamin [cytosol]

280. Thymidine diffusion extracellular to periplasm
   Thymidine [extracellular space] <=> Thymidine [periplasm]

281. Thymidine Transport in via Proton Symport Reversible, periplasmatic
   proton [periplasm] + Thymidine [periplasm] <=> proton [cytosol] + Thymidine [cytosol]

282. Trehalose diffusion extracellular to periplasm
   Trehalose [extracellular space] <=> Trehalose [periplasm]

283. trehalose transport via PEP:Pyr PTS, periplasmatic, EC 2.7.1.69
   Phosphoenolpyruvate [cytosol] + Trehalose [periplasm] => Pyruvate [cytosol] + alpha,alpha-Trehalose 6-phosphate [cytosol]

284. thiosulfate(2-) diffusion extracellular to periplasm
   thiosulfate(2-) [extracellular space] <=> thiosulfate(2-) [periplasm]

285. thiosulfate transport via ABC system, periplasmatic, EC 3.6.3.25
   ATP [cytosol] + Water [cytosol] + thiosulfate(2-) [periplasm] => ADP [cytosol] + proton [cytosol] + hydrogenphosphate [cytosol] + thiosulfate(2-) [cytosol]

286. tetradecanoate (n-C14:0) diffusion extracellular to periplasm
   tetradecanoate (n-C14:0) [extracellular space] <=> tetradecanoate (n-C14:0) [periplasm]

287. Tetradecanoate transport via proton symport, periplasmatic
   proton [periplasm] + tetradecanoate (n-C14:0) [periplasm] => proton [cytosol] + tetradecanoate (n-C14:0) [cytosol]

288. L-tyrosine diffusion extracellular to periplasm
   L-tyrosine [extracellular space] <=> L-tyrosine [periplasm]

289. L-tyrosine reversible transport via proton symport, periplasmatic
   proton [periplasm] + L-tyrosine [periplasm] <=> proton [cytosol] + L-tyrosine [cytosol]

290. uracil diffusion extracellular to periplasm
   uracil [extracellular space] <=> uracil [periplasm]

291. uracil transport in via proton symport, periplasmatic
   proton [periplasm] + uracil [periplasm] => proton [cytosol] + uracil [cytosol]

292. L-valine diffusion extracellular to periplasm
   L-valine [extracellular space] <=> L-valine [periplasm]

293. L-valine transport via ABC system, periplasmatic
   ATP [cytosol] + Water [cytosol] + L-valine [periplasm] => ADP [cytosol] + proton [cytosol] + hydrogenphosphate [cytosol] + L-valine [cytosol]

294. L-valine reversible transport via proton symport, periplasmatic
   proton [periplasm] + L-valine [periplasm] <=> proton [cytosol] + L-valine [cytosol]

295. Xanthine diffusion extracellular to periplasm
   Xanthine [extracellular space] <=> Xanthine [periplasm]

296. xanthine transport in via proton symport, periplasmatic
   proton [periplasm] + Xanthine [periplasm] => proton [cytosol] + Xanthine [cytosol]

297. Oat spelt xylan, MW 79200 (DOI: 10.1002/masy.200551405) = 528 xyl_D diffusion extracellular to periplasm
   Oat spelt xylan [extracellular space] <=> Oat spelt xylan [periplasm]

298. aldehydo-D-xylose diffusion extracellular to periplasm
   aldehydo-D-xylose [extracellular space] <=> aldehydo-D-xylose [periplasm]

299. D-xylose transport via ABC system, periplasmatic
   ATP [cytosol] + Water [cytosol] + aldehydo-D-xylose [periplasm] => ADP [cytosol] + proton [cytosol] + hydrogenphosphate [cytosol] + aldehydo-D-xylose [cytosol]

300. D-Xylose Reversible Transport, periplasmatic
   aldehydo-D-xylose [periplasm] <=> aldehydo-D-xylose [cytosol]

Subsystem: Transport, periplasmatic